Bacterial secretion system - Halomonas sp. DN3
KEGG pathway hadn03070
Organism: Halomonas sp. DN3 (Prokaryotes > Bacteria > other Gammaproteobacteria > Halomonas)
Derived from the reference map by orthology, which does not show that the pathway is active here.
Only part of this genome's gene assignments is listed here.
Class: Environmental Information Processing > Membrane transport

Genes
  secA (NKF27_07875): preprotein translocase subunit SecA [K03070; EC 7.4.2.8]
  secB (NKF27_00200): preprotein translocase subunit SecB [K03071]
  secE (NKF27_18730): preprotein translocase subunit SecE [K03073]
  secF (NKF27_02930): preprotein translocase subunit SecF [K03074]
  secG (NKF27_01175): preprotein translocase subunit SecG [K03075]
  secY (NKF27_18565): preprotein translocase subunit SecY [K03076]
  ffh (NKF27_02375): signal recognition particle subunit SRP54 [K03106; EC 3.6.5.4]
  ftsY (NKF27_02585): fused signal recognition particle receptor [K03110]
  tatA (NKF27_17015): sec-independent protein translocase protein TatA [K03116]
  tatB (NKF27_17020): sec-independent protein translocase protein TatB [K03117]
  tatC (NKF27_17025): sec-independent protein translocase protein TatC [K03118]
  yajC (NKF27_02940): preprotein translocase subunit YajC [K03210]
  yidC (NKF27_21135): YidC/Oxa1 family membrane protein insertase [K03217]
  icmH (NKF27_03895): type VI secretion system protein ImpK [K11892]
  vgrG (NKF27_00880): type VI secretion system secreted protein VgrG [K11904]
  vgrG (NKF27_03935): type VI secretion system secreted protein VgrG [K11904]
  vgrG (NKF27_05010): type VI secretion system secreted protein VgrG [K11904]
  tssJ (NKF27_03885): type VI secretion system protein VasD [K11906]
  tssH (NKF27_03880): type VI secretion system protein VasG [K11907]
